A KEGG organism pathway
Organism: Alteromonas mediterranea DE1 (Prokaryotes > Bacteria > other Gammaproteobacteria > Alteromonas)
The steps and any description are KEGG's general ones. This genome's genes are matched to them by orthology.

## Reactions
di-trans,poly-cis-Undecaprenyl diphosphate => di-trans,poly-cis-Undecaprenyl phosphate. di-trans,poly-cis-Undecaprenyl diphosphate + H2O <=> di-trans,poly-cis-Undecaprenyl phosphate + Orthophosphate (R05627, EC 3.6.1.27). Catalysed by undecaprenyl-diphosphatase: amad1_03515; undecaprenyl-diphosphatase: amad1_01020.
UDP-N-acetyl-D-glucosamine + di-trans,poly-cis-Undecaprenyl phosphate => N-Acetyl-alpha-D-glucosaminyl-diphospho-ditrans,octacis-undecaprenol. UDP-N-acetyl-D-glucosamine + di-trans,poly-cis-Undecaprenyl phosphate <=> N-Acetyl-alpha-D-glucosaminyl-diphospho-ditrans,octacis-undecaprenol + UMP (R12859, EC 2.7.8.33). Catalysed by UDP-GlcNAc:undecaprenyl-phosphate/decaprenyl-phosphate GlcNAc-1-phosphate transferase: amad1_04715.

The pathway described above: Teichoic acid biosynthesis - Alteromonas mediterranea DE1
KEGG pathway amaa00552
Class: Metabolism > Glycan biosynthesis and metabolism
